phosphatidylcholine biosynthesis II in an organism or community that the file does not name
Subsystem of filtered-Reactions.tbl (DriesClose/Validation-PaRMMoSaHN), a genome-scale metabolic model of an organism or community that the file does not name. It holds 7 reactions and 2 genes.

1. CDP-choline:1,2-diacyl-sn-glycerol cholinephosphotransferase (rxn05971_c0), EC 2.7.8.2, 2.7.8.16
   CDPcholine + 1,2-Diacyl-sn-glycerol -> H+ + CMP + Lecithin  (cytosol)
   Genes: EABAIN_09780

2. CDP-choline:1-alkyl-2-acetylglycerol cholinephosphotransferase (rxn06652_c0), EC 2.7.8.2, 2.7.8.16
   CDPcholine + 1-Alkyl-2-acetyl-sn-glycerol <-> H+ + CMP + 2-Acetyl-1-alkyl-sn-glycero-3-phosphocholine  (cytosol)
   Genes: EABAIN_09780

3. CMP-N-trimethyl-2-aminoethylphosphonate:1,2-diacylglycerol cholinephosphotransferase (rxn06812_c0), EC 2.7.8.2, 2.7.8.16
   1,2-Diacyl-sn-glycerol + CMP-2-trimethylaminoethylphosphonate <-> H+ + CMP + Diacylglyceryl-2-trimethylaminoethylphosphonate  (cytosol)
   Genes: EABAIN_09780

4. rxn07266 (rxn07266_c0), EC 2.7.8.2, 2.7.8.16
   CDPcholine + 1-Alkyl-2-acylglycerol <-> H+ + CMP + 1-Radyl-2-acyl-sn-glycero-3-phosphocholine  (cytosol)
   Genes: EABAIN_09780

5. S-Adenosyl-L-methionine:ethanolamine-phosphate N-methyltransferase (rxn01478_c0), EC 2.1.1.103
   S-Adenosyl-L-methionine + Phosphoethanolamine <-> H+ + S-Adenosyl-homocysteine + N-Methylethanolamine phosphate  (cytosol)
   Genes: EABAIN_05290

6. S-Adenosyl-L-methionine:phosphodimethylethanolamine N-methyltransferase (rxn04682_c0), EC 2.1.1.103
   H+ + S-Adenosyl-homocysteine + Phosphocholine -> S-Adenosyl-L-methionine + Phosphodimethylethanolamine  (cytosol)
   Genes: EABAIN_05290

7. S-Adenosyl-L-methionine:methylethanolamine phosphate N-methyltransferase (rxn04681_c0), EC 2.1.1.103
   S-Adenosyl-L-methionine + N-Methylethanolamine phosphate -> H+ + S-Adenosyl-homocysteine + Phosphodimethylethanolamine  (cytosol)
   Genes: EABAIN_05290

Genes: EABAIN_05290, EABAIN_09780